iJN746 (SBRG/bigg_models): Ribose Metabolism
Organism: Pseudomonas putida KT2440
4 reactions and 3 genes.

reaction | equation | compartment | EC | gene rule | PMID
PPM: Phosphopentomutase | alpha-D-Ribose 1-phosphate <=> alpha-D-Ribose 5-phosphate | cytosol | 5.4.2, 5.4.2.2, 5.4.2.7 | PP_1777 | -
PRPPS: Phosphoribosylpyrophosphate synthetase | alpha-D-Ribose 5-phosphate + ATP <=> AMP + H+ + 5-Phospho-alpha-D-ribose 1-diphosphate | cytosol | 2.7.6.1 | PP_0722 | -
R1PK: Ribose 1-phosphokinase | alpha-D-Ribose 1-phosphate + ATP => H+ + ADP + D-Ribose 1,5-bisphosphate | cytosol | - | - | -
R15BPK: Ribose-1,5-bisphosphokinase | ATP + D-Ribose 1,5-bisphosphate => ADP + 5-Phospho-alpha-D-ribose 1-diphosphate | cytosol | 2.7.4.23 | PP_4469 | -